iSFxv_1172 (pascalaldo/bigg_models_data): Glycerophospholipid metabolism (part 2 of 2)
Organism: an organism or community that the file does not name
247 reactions and 25 genes.
The model file names no subsystems; reactions are grouped by the subsystem or pathway that their identifiers have in BiGG, VMH, KEGG or MetaCyc, so a group may be only a fragment of its pathway.

126. apolipoprotein N-acyltransferase (phosphatidylethanolamine, periplasm) (ALPATE160pp)
   applipoprotein + phosphatidylethanolamine (dihexadecanoyl, n-C16:0) => 2-Acyl-sn-glycero-3-phosphoethanolamine (n-C16:0) + lipoprotein  (periplasm)
   Genes: SFxv_0691 and SFxv_1914

127. Glycerophosphodiester phosphodiesterase (Glycerophosphocholine) (GPDDA1), EC 3.1.4.2, 3.1.4.46
   sn-Glycero-3-phosphocholine + H2O => Choline + Glycerol 3-phosphate + H+  (cytosol)
   Genes: SFxv_3783

128. Glycerophosphodiester phosphodiesterase (Glycerophosphocholine) (GPDDA1pp), EC 3.1.4.2, 3.1.4.46
   sn-Glycero-3-phosphocholine + H2O => Choline + Glycerol 3-phosphate + H+  (periplasm)
   Genes: SFxv_2562

129. Glycerophosphodiester phosphodiesterase (Glycerophosphoserine) (GPDDA3), EC 3.1.4.46
   Glycerophosphoserine + H2O => Glycerol 3-phosphate + H+ + L-Serine  (cytosol)
   Genes: SFxv_3783

130. Glycerophosphodiester phosphodiesterase (Glycerophosphoserine) (GPDDA3pp), EC 3.1.4.46
   Glycerophosphoserine + H2O => Glycerol 3-phosphate + H+ + L-Serine  (periplasm)
   Genes: SFxv_2562

131. Glycerophosphodiester phosphodiesterase (Glycerophosphoinositol) (GPDDA5), EC 3.1.4.44
   sn-Glycero-3-phospho-1-inositol + H2O => Glycerol 3-phosphate + H+ + myo-Inositol  (cytosol)
   Genes: SFxv_3783

132. Glycerophosphodiester phosphodiesterase (Glycerophosphoinositol) (GPDDA5pp), EC 3.1.4.44
   sn-Glycero-3-phospho-1-inositol + H2O => Glycerol 3-phosphate + H+ + myo-Inositol  (periplasm)
   Genes: SFxv_2562

133. Lysophospholipase L2 (2-acylglycerophosphotidate, n-C12:0) (LPLIPAL2A120), EC 3.1.1.5
   2-dodecanoyl-sn-glycerol 3-phosphate + H2O => Dodecanoate (n-C12:0) + Glycerol 3-phosphate + 2 H+  (cytosol)
   Genes: SFxv_4254

134. Lysophospholipase L2 (2-acylglycerophosphotidate, n-C14:0) (LPLIPAL2A140), EC 3.1.1.5
   2-tetradecanoyl-sn-glycerol 3-phosphate + H2O => Glycerol 3-phosphate + 2 H+ + tetradecanoate (n-C14:0)  (cytosol)
   Genes: SFxv_4254

135. Lysophospholipase L2 (2-acylglycerophosphotidate, n-C14:1) (LPLIPAL2A141), EC 3.1.1.5
   2-tetradec-7-enoyl-sn-glycerol 3-phosphate + H2O => Glycerol 3-phosphate + 2 H+ + tetradecenoate (n-C14:1)  (cytosol)
   Genes: SFxv_4254

136. Lysophospholipase L2 (2-acylglycerophosphotidate, n-C16:0) (LPLIPAL2A160), EC 3.1.1.5
   2-hexadecanoyl-sn-glycerol 3-phosphate + H2O => Glycerol 3-phosphate + 2 H+ + Hexadecanoate (n-C16:0)  (cytosol)
   Genes: SFxv_4254

137. Lysophospholipase L2 (2-acylglycerophosphotidate, n-C16:1) (LPLIPAL2A161)
   2-hexadec-9-enoyl-sn-glycerol 3-phosphate + H2O => Glycerol 3-phosphate + 2 H+ + Hexadecenoate (n-C16:1)  (cytosol)
   Genes: SFxv_4254

138. Lysophospholipase L2 (2-acylglycerophosphotidate, n-C18:0) (LPLIPAL2A180), EC 3.1.1.5
   2-octadecanoyl-sn-glycerol 3-phosphate + H2O => Glycerol 3-phosphate + 2 H+ + octadecanoate (n-C18:0)  (cytosol)
   Genes: SFxv_4254

139. Lysophospholipase L2 (2-acylglycerophosphotidate, n-C18:1) (LPLIPAL2A181)
   2-octadec-11-enoyl-sn-glycerol 3-phosphate + H2O => Glycerol 3-phosphate + 2 H+ + octadecenoate (n-C18:1)  (cytosol)
   Genes: SFxv_4254

140. Lysophospholipase L2 (2-acylglycerophosphoethanolamine, n-C12:0) (LPLIPAL2E120)
   2-Acyl-sn-glycero-3-phosphoethanolamine (n-C12:0) + H2O => Dodecanoate (n-C12:0) + sn-Glycero-3-phosphoethanolamine + H+  (cytosol)
   Genes: SFxv_4254

141. Lysophospholipase L2 (2-acylglycerophosphoethanolamine, n-C14:0) (LPLIPAL2E140)
   2-Acyl-sn-glycero-3-phosphoethanolamine (n-C14:0) + H2O => sn-Glycero-3-phosphoethanolamine + H+ + tetradecanoate (n-C14:0)  (cytosol)
   Genes: SFxv_4254

142. Lysophospholipase L2 (2-acylglycerophosphoethanolamine, n-C14:1) (LPLIPAL2E141)
   2-Acyl-sn-glycero-3-phosphoethanolamine (n-C14:1) + H2O => sn-Glycero-3-phosphoethanolamine + H+ + tetradecenoate (n-C14:1)  (cytosol)
   Genes: SFxv_4254

143. Lysophospholipase L2 (2-acylglycerophosphoethanolamine, n-C16:0) (LPLIPAL2E160), EC 3.1.1.5
   2-Acyl-sn-glycero-3-phosphoethanolamine (n-C16:0) + H2O => sn-Glycero-3-phosphoethanolamine + H+ + Hexadecanoate (n-C16:0)  (cytosol)
   Genes: SFxv_4254

144. Lysophospholipase L2 (2-acylglycerophosphoethanolamine, n-C16:1) (LPLIPAL2E161)
   2-Acyl-sn-glycero-3-phosphoethanolamine (n-C16:1) + H2O => sn-Glycero-3-phosphoethanolamine + H+ + Hexadecenoate (n-C16:1)  (cytosol)
   Genes: SFxv_4254

145. Lysophospholipase L2 (2-acylglycerophosphoethanolamine, n-C18:0) (LPLIPAL2E180), EC 3.1.1.5
   2-Acyl-sn-glycero-3-phosphoethanolamine (n-C18:0) + H2O => sn-Glycero-3-phosphoethanolamine + H+ + octadecanoate (n-C18:0)  (cytosol)
   Genes: SFxv_4254

146. Lysophospholipase L2 (2-acylglycerophosphoethanolamine, n-C18:1) (LPLIPAL2E181)
   2-Acyl-sn-glycero-3-phosphoethanolamine (n-C18:1) + H2O => sn-Glycero-3-phosphoethanolamine + H+ + octadecenoate (n-C18:1)  (cytosol)
   Genes: SFxv_4254

147. Lysophospholipase L2 (2-acylglycerophosphoglycerol, n-C12:0) (LPLIPAL2G120)
   2-Acyl-sn-glycero-3-phosphoglycerol (n-C12:0) + H2O => Dodecanoate (n-C12:0) + Glycerophosphoglycerol + H+  (cytosol)
   Genes: SFxv_4254

148. Lysophospholipase L2 (2-acylglycerophosphoglycerol, n-C14:0) (LPLIPAL2G140)
   2-Acyl-sn-glycero-3-phosphoglycerol (n-C14:0) + H2O => Glycerophosphoglycerol + H+ + tetradecanoate (n-C14:0)  (cytosol)
   Genes: SFxv_4254

149. Lysophospholipase L2 (2-acylglycerophosphoglycerol, n-C14:1) (LPLIPAL2G141)
   2-Acyl-sn-glycero-3-phosphoglycerol (n-C14:1) + H2O => Glycerophosphoglycerol + H+ + tetradecenoate (n-C14:1)  (cytosol)
   Genes: SFxv_4254

150. Lysophospholipase L2 (2-acylglycerophosphoglycerol, n-C16:0) (LPLIPAL2G160)
   2-Acyl-sn-glycero-3-phosphoglycerol (n-C16:0) + H2O => Glycerophosphoglycerol + H+ + Hexadecanoate (n-C16:0)  (cytosol)
   Genes: SFxv_4254

151. Lysophospholipase L2 (2-acylglycerophosphoglycerol, n-C16:1) (LPLIPAL2G161)
   2-Acyl-sn-glycero-3-phosphoglycerol (n-C16:1) + H2O => Glycerophosphoglycerol + H+ + Hexadecenoate (n-C16:1)  (cytosol)
   Genes: SFxv_4254

152. Lysophospholipase L2 (2-acylglycerophosphoglycerol, n-C18:0) (LPLIPAL2G180)
   2-Acyl-sn-glycero-3-phosphoglycerol (n-C18:0) + H2O => Glycerophosphoglycerol + H+ + octadecanoate (n-C18:0)  (cytosol)
   Genes: SFxv_4254

153. Lysophospholipase L2 (2-acylglycerophosphoglycerol, n-C18:1) (LPLIPAL2G181)
   2-Acyl-sn-glycero-3-phosphoglycerol (n-C18:1) + H2O => Glycerophosphoglycerol + H+ + octadecenoate (n-C18:1)  (cytosol)
   Genes: SFxv_4254

154. phosphatidylglycerol phosphate phosphatase (periplasm, n-C14:0) (PGPP120pp), EC 3.1.3.27
   H2O + Phosphatidylglycerophosphate (didodecanoyl, n-C12:0) => Phosphatidylglycerol (didodecanoyl, n-C12:0) + Phosphate  (periplasm)
   Genes: SFxv_0395 or SFxv_1453

155. cardiolipin synthase (periplasmic, n-C12:0) (CLPNS120pp)
   2 Phosphatidylglycerol (didodecanoyl, n-C12:0) <=> cardiolipin (tetradodecanoyl, n-C12:0) + Glycerol  (periplasm)
   Genes: SFxv_0805 or SFxv_1423

156. cardiolipin hydrolase (periplasm, n-C12:0) (CLPNH120pp)
   cardiolipin (tetradodecanoyl, n-C12:0) + H2O => H+ + 1,2-didodecanoyl-sn-glycerol 3-phosphate + Phosphatidylglycerol (didodecanoyl, n-C12:0)  (periplasm)

157. Phosphatidate phosphatase (periplasmic, n-C12:0) (PAPA120pp)
   H2O + 1,2-didodecanoyl-sn-glycerol 3-phosphate => 1,2-Diacyl-sn-glycerol (didodecanoyl, n-C12:0) + Phosphate  (periplasm)
   Genes: SFxv_1453

158. Phospholipase A1 (phosphatidate, n-C12:0) (periplasm) (PLIPA1A120pp), EC 3.1.1.32
   H2O + 1,2-didodecanoyl-sn-glycerol 3-phosphate => 2-dodecanoyl-sn-glycerol 3-phosphate + Dodecanoate (n-C12:0)  (periplasm)
   Genes: SFxv_4250

159. Phospholipase A2 (phosphatidate, n-C12:0) (periplasm) (PLIPA2A120pp), EC 3.1.1.4
   H2O + 1,2-didodecanoyl-sn-glycerol 3-phosphate => 1-dodecanoyl-sn-glycerol 3-phosphate + Dodecanoate (n-C12:0) + H+  (periplasm)
   Genes: SFxv_4250

160. Lysophospholipase L1 (2-acylglycerophosphotidate, n-C12:0) (periplasm) (LPLIPAL1A120pp), EC 3.1.1.5
   1-dodecanoyl-sn-glycerol 3-phosphate + H2O => Dodecanoate (n-C12:0) + Glycerol 3-phosphate + H+  (periplasm)
   Genes: SFxv_0485

161. Phospholipase A1 (phosphatidylglycerol, n-C12:0) (periplasm) (PLIPA1G120pp)
   H2O + Phosphatidylglycerol (didodecanoyl, n-C12:0) => 2-Acyl-sn-glycero-3-phosphoglycerol (n-C12:0) + Dodecanoate (n-C12:0) + H+  (periplasm)
   Genes: SFxv_4250

162. Phospholipase A2 (phosphatidylglycerol, n-C12:0) (periplasm) (PLIPA2G120pp)
   H2O + Phosphatidylglycerol (didodecanoyl, n-C12:0) => 1-Acyl-sn-glycero-3-phosphoglycerol (n-C12:0) + Dodecanoate (n-C12:0) + H+  (periplasm)
   Genes: SFxv_4250

163. Lysophospholipase L1 (2-acylglycerophosphoglycerol, n-C12:0) (periplasm) (LPLIPAL1G120pp)
   1-Acyl-sn-glycero-3-phosphoglycerol (n-C12:0) + H2O => Dodecanoate (n-C12:0) + Glycerophosphoglycerol + H+  (periplasm)
   Genes: SFxv_0485

164. Glycerophosphodiester phosphodiesterase (Glycerophosphoglycerol) (GPDDA4pp), EC 3.1.4.46
   Glycerophosphoglycerol + H2O => Glycerol 3-phosphate + Glycerol + H+  (periplasm)
   Genes: SFxv_2562

165. cardiolipin synthase (periplasmic, n-C14:0) (CLPNS140pp)
   2 Phosphatidylglycerol (ditetradecanoyl, n-C14:0) <=> cardiolipin (tetratetradecanoyl, n-C14:0) + Glycerol  (periplasm)
   Genes: SFxv_1423 or SFxv_0805

166. cardiolipin hydrolase (periplasm, n-C14:0) (CLPNH140pp)
   cardiolipin (tetratetradecanoyl, n-C14:0) + H2O => H+ + 1,2-ditetradecanoyl-sn-glycerol 3-phosphate + Phosphatidylglycerol (ditetradecanoyl, n-C14:0)  (periplasm)

167. Phosphatidate phosphatase (periplasmic, n-C14:0) (PAPA140pp)
   H2O + 1,2-ditetradecanoyl-sn-glycerol 3-phosphate => 1,2-Diacyl-sn-glycerol (ditetradecanoyl, n-C14:0) + Phosphate  (periplasm)
   Genes: SFxv_1453

168. Phospholipase A1 (phosphatidate, n-C14:0) (periplasm) (PLIPA1A140pp), EC 3.1.1.32
   H2O + 1,2-ditetradecanoyl-sn-glycerol 3-phosphate => 2-tetradecanoyl-sn-glycerol 3-phosphate + tetradecanoate (n-C14:0)  (periplasm)
   Genes: SFxv_4250

169. Phospholipase A2 (phosphatidate, n-C14:0) (periplasm) (PLIPA2A140pp), EC 3.1.1.4
   H2O + 1,2-ditetradecanoyl-sn-glycerol 3-phosphate => 1-tetradecanoyl-sn-glycerol 3-phosphate + H+ + tetradecanoate (n-C14:0)  (periplasm)
   Genes: SFxv_4250

170. Lysophospholipase L1 (2-acylglycerophosphotidate, n-C14:0) (periplasm) (LPLIPAL1A140pp), EC 3.1.1.5
   1-tetradecanoyl-sn-glycerol 3-phosphate + H2O => Glycerol 3-phosphate + H+ + tetradecanoate (n-C14:0)  (periplasm)
   Genes: SFxv_0485

171. Phospholipase A1 (phosphatidylglycerol, n-C14:0) (periplasm) (PLIPA1G140pp)
   H2O + Phosphatidylglycerol (ditetradecanoyl, n-C14:0) => 2-Acyl-sn-glycero-3-phosphoglycerol (n-C14:0) + H+ + tetradecanoate (n-C14:0)  (periplasm)
   Genes: SFxv_4250

172. Phospholipase A2 (phosphatidylglycerol, n-C14:0) (periplasm) (PLIPA2G140pp)
   H2O + Phosphatidylglycerol (ditetradecanoyl, n-C14:0) => 1-Acyl-sn-glycero-3-phosphoglycerol (n-C14:0) + H+ + tetradecanoate (n-C14:0)  (periplasm)
   Genes: SFxv_4250

173. Lysophospholipase L1 (2-acylglycerophosphoglycerol, n-C14:0) (periplasm) (LPLIPAL1G140pp)
   1-Acyl-sn-glycero-3-phosphoglycerol (n-C14:0) + H2O => Glycerophosphoglycerol + H+ + tetradecanoate (n-C14:0)  (periplasm)
   Genes: SFxv_0485

174. cardiolipin synthase (periplasmic, n-C14:1) (CLPNS141pp)
   2 Phosphatidylglycerol (ditetradec-7-enoyl, n-C14:1) <=> cardiolipin (tetratetradec-7-enoyl, n-C14:1) + Glycerol  (periplasm)
   Genes: SFxv_0805 or SFxv_1423

175. cardiolipin hydrolase (periplasm, n-C14:1) (CLPNH141pp)
   cardiolipin (tetratetradec-7-enoyl, n-C14:1) + H2O => H+ + 1,2-ditetradec-7-enoyl-sn-glycerol 3-phosphate + Phosphatidylglycerol (ditetradec-7-enoyl, n-C14:1)  (periplasm)

176. Phosphatidate phosphatase (periplasmic, n-C14:1) (PAPA141pp)
   H2O + 1,2-ditetradec-7-enoyl-sn-glycerol 3-phosphate => 1,2-Diacyl-sn-glycerol (ditetradec-7-enoyl, n-C14:1) + Phosphate  (periplasm)
   Genes: SFxv_1453

177. Phospholipase A1 (phosphatidate, n-C14:1) (periplasm) (PLIPA1A141pp), EC 3.1.1.32
   H2O + 1,2-ditetradec-7-enoyl-sn-glycerol 3-phosphate => 2-tetradec-7-enoyl-sn-glycerol 3-phosphate + tetradecenoate (n-C14:1)  (periplasm)
   Genes: SFxv_4250

178. Phospholipase A2 (phosphatidate, n-C14:1) (periplasm) (PLIPA2A141pp), EC 3.1.1.4
   H2O + 1,2-ditetradec-7-enoyl-sn-glycerol 3-phosphate => 1-tetradec-7-enoyl-sn-glycerol 3-phosphate + H+ + tetradecenoate (n-C14:1)  (periplasm)
   Genes: SFxv_4250

179. Lysophospholipase L1 (2-acylglycerophosphotidate, n-C14:1) (periplasm) (LPLIPAL1A141pp), EC 3.1.1.5
   1-tetradec-7-enoyl-sn-glycerol 3-phosphate + H2O => Glycerol 3-phosphate + H+ + tetradecenoate (n-C14:1)  (periplasm)
   Genes: SFxv_0485

180. Phospholipase A1 (phosphatidylglycerol, n-C14:1) (periplasm) (PLIPA1G141pp)
   H2O + Phosphatidylglycerol (ditetradec-7-enoyl, n-C14:1) => 2-Acyl-sn-glycero-3-phosphoglycerol (n-C14:1) + H+ + tetradecenoate (n-C14:1)  (periplasm)
   Genes: SFxv_4250

181. Phospholipase A2 (phosphatidylglycerol, n-C14:1) (periplasm) (PLIPA2G141pp)
   H2O + Phosphatidylglycerol (ditetradec-7-enoyl, n-C14:1) => 1-Acyl-sn-glycero-3-phosphoglycerol (n-C14:1) + H+ + tetradecenoate (n-C14:1)  (periplasm)
   Genes: SFxv_4250

182. Lysophospholipase L1 (2-acylglycerophosphoglycerol, n-C14:1) (periplasm) (LPLIPAL1G141pp)
   1-Acyl-sn-glycero-3-phosphoglycerol (n-C14:1) + H2O => Glycerophosphoglycerol + H+ + tetradecenoate (n-C14:1)  (periplasm)
   Genes: SFxv_0485

183. cardiolipin synthase (periplasmic, n-C16:0) (CLPNS160pp)
   2 Phosphatidylglycerol (dihexadecanoyl, n-C16:0) <=> cardiolipin (tetrahexadecanoyl, n-C16:0) + Glycerol  (periplasm)
   Genes: SFxv_0805 or SFxv_1423

184. cardiolipin hydrolase (periplasm, n-C16:0) (CLPNH160pp)
   cardiolipin (tetrahexadecanoyl, n-C16:0) + H2O => H+ + 1,2-dihexadecanoyl-sn-glycerol 3-phosphate + Phosphatidylglycerol (dihexadecanoyl, n-C16:0)  (periplasm)

185. Phosphatidate phosphatase (periplasmic, n-C16:0) (PAPA160pp), EC 3.1.3.4
   H2O + 1,2-dihexadecanoyl-sn-glycerol 3-phosphate => 1,2-Diacyl-sn-glycerol (dihexadecanoyl, n-C16:0) + Phosphate  (periplasm)
   Genes: SFxv_1453

186. Phospholipase A1 (phosphatidate, n-C16:0) (periplasm) (PLIPA1A160pp), EC 3.1.1.32
   H2O + 1,2-dihexadecanoyl-sn-glycerol 3-phosphate => 2-hexadecanoyl-sn-glycerol 3-phosphate + Hexadecanoate (n-C16:0)  (periplasm)
   Genes: SFxv_4250

187. Phospholipase A2 (phosphatidate, n-C16:0) (periplasm) (PLIPA2A160pp), EC 3.1.1.4
   H2O + 1,2-dihexadecanoyl-sn-glycerol 3-phosphate => 1-hexadecanoyl-sn-glycerol 3-phosphate + H+ + Hexadecanoate (n-C16:0)  (periplasm)
   Genes: SFxv_4250

188. Lysophospholipase L1 (2-acylglycerophosphotidate, n-C16:0) (periplasm) (LPLIPAL1A160pp), EC 3.1.1.5
   1-hexadecanoyl-sn-glycerol 3-phosphate + H2O => Glycerol 3-phosphate + H+ + Hexadecanoate (n-C16:0)  (periplasm)
   Genes: SFxv_0485

189. apolipoprotein N-acyltransferase (phosphatidylglycerol, periplasm) (ALPATG160pp)
   applipoprotein + Phosphatidylglycerol (dihexadecanoyl, n-C16:0) => 2-Acyl-sn-glycero-3-phosphoglycerol (n-C16:0) + lipoprotein  (periplasm)
   Genes: SFxv_0691 and SFxv_1914

190. Phospholipase A1 (phosphatidylglycerol, n-C16:0) (periplasm) (PLIPA1G160pp)
   H2O + Phosphatidylglycerol (dihexadecanoyl, n-C16:0) => 2-Acyl-sn-glycero-3-phosphoglycerol (n-C16:0) + H+ + Hexadecanoate (n-C16:0)  (periplasm)
   Genes: SFxv_4250

191. Phospholipase A2 (phosphatidylglycerol, n-C16:0) (periplasm) (PLIPA2G160pp)
   H2O + Phosphatidylglycerol (dihexadecanoyl, n-C16:0) => 1-Acyl-sn-glycero-3-phosphoglycerol (n-C16:0) + H+ + Hexadecanoate (n-C16:0)  (periplasm)
   Genes: SFxv_4250

192. Lysophospholipase L1 (2-acylglycerophosphoglycerol, n-C16:0) (periplasm) (LPLIPAL1G160pp)
   1-Acyl-sn-glycero-3-phosphoglycerol (n-C16:0) + H2O => Glycerophosphoglycerol + H+ + Hexadecanoate (n-C16:0)  (periplasm)
   Genes: SFxv_0485

193. cardiolipin synthase (periplasmic, n-C16:1) (CLPNS161pp)
   2 Phosphatidylglycerol (dihexadec-9-enoyl, n-C16:1) <=> cardiolipin (tetrahexadec-9-enoyl, n-C16:1) + Glycerol  (periplasm)
   Genes: SFxv_1423 or SFxv_0805

194. cardiolipin hydrolase (periplasm, n-C16:1) (CLPNH161pp)
   cardiolipin (tetrahexadec-9-enoyl, n-C16:1) + H2O => H+ + 1,2-dihexadec-9-enoyl-sn-glycerol 3-phosphate + Phosphatidylglycerol (dihexadec-9-enoyl, n-C16:1)  (periplasm)

195. Phosphatidate phosphatase (periplasmic, n-C16:1) (PAPA161pp)
   H2O + 1,2-dihexadec-9-enoyl-sn-glycerol 3-phosphate => 1,2-Diacyl-sn-glycerol (dihexadec-9-enoyl, n-C16:1) + Phosphate  (periplasm)
   Genes: SFxv_1453

196. Phospholipase A1 (phosphatidate, n-C16:1) (periplasm) (PLIPA1A161pp)
   H2O + 1,2-dihexadec-9-enoyl-sn-glycerol 3-phosphate => 2-hexadec-9-enoyl-sn-glycerol 3-phosphate + Hexadecenoate (n-C16:1)  (periplasm)
   Genes: SFxv_4250

197. Phospholipase A2 (phosphatidate, n-C16:1) (periplasm) (PLIPA2A161pp)
   H2O + 1,2-dihexadec-9-enoyl-sn-glycerol 3-phosphate => 1-hexadec-9-enoyl-sn-glycerol 3-phosphate + H+ + Hexadecenoate (n-C16:1)  (periplasm)
   Genes: SFxv_4250

198. Lysophospholipase L1 (2-acylglycerophosphotidate, n-C16:1) (periplasm) (LPLIPAL1A161pp)
   1-hexadec-9-enoyl-sn-glycerol 3-phosphate + H2O => Glycerol 3-phosphate + H+ + Hexadecenoate (n-C16:1)  (periplasm)
   Genes: SFxv_0485

199. Phospholipase A1 (phosphatidylglycerol, n-C16:1) (periplasm) (PLIPA1G161pp)
   H2O + Phosphatidylglycerol (dihexadec-9-enoyl, n-C16:1) => 2-Acyl-sn-glycero-3-phosphoglycerol (n-C16:1) + H+ + Hexadecenoate (n-C16:1)  (periplasm)
   Genes: SFxv_4250

200. Phospholipase A2 (phosphatidylglycerol, n-C16:1) (periplasm) (PLIPA2G161pp)
   H2O + Phosphatidylglycerol (dihexadec-9-enoyl, n-C16:1) => 1-Acyl-sn-glycero-3-phosphoglycerol (n-C16:1) + H+ + Hexadecenoate (n-C16:1)  (periplasm)
   Genes: SFxv_4250

201. Lysophospholipase L1 (2-acylglycerophosphoglycerol, n-C16:1) (periplasm) (LPLIPAL1G161pp)
   1-Acyl-sn-glycero-3-phosphoglycerol (n-C16:1) + H2O => Glycerophosphoglycerol + H+ + Hexadecenoate (n-C16:1)  (periplasm)
   Genes: SFxv_0485

202. cardiolipin synthase (periplasmic, n-C18:0) (CLPNS180pp)
   2 Phosphatidylglycerol (dioctadecanoyl, n-C18:0) <=> cardiolipin (tetraoctadecanoyl, n-C18:0) + Glycerol  (periplasm)
   Genes: SFxv_0805 or SFxv_1423

203. cardiolipin hydrolase (periplasm, n-C18:0) (CLPNH180pp)
   cardiolipin (tetraoctadecanoyl, n-C18:0) + H2O => H+ + 1,2-dioctadecanoyl-sn-glycerol 3-phosphate + Phosphatidylglycerol (dioctadecanoyl, n-C18:0)  (periplasm)

204. Phosphatidate phosphatase (periplasmic, n-C18:0) (PAPA180pp)
   H2O + 1,2-dioctadecanoyl-sn-glycerol 3-phosphate => 1,2-Diacyl-sn-glycerol (dioctadecanoyl, n-C18:0) + Phosphate  (periplasm)
   Genes: SFxv_1453

205. Phospholipase A1 (phosphatidate, n-C18:0) (periplasm) (PLIPA1A180pp), EC 3.1.1.32
   H2O + 1,2-dioctadecanoyl-sn-glycerol 3-phosphate => 2-octadecanoyl-sn-glycerol 3-phosphate + octadecanoate (n-C18:0)  (periplasm)
   Genes: SFxv_4250

206. Phospholipase A2 (phosphatidate, n-C18:0) (periplasm) (PLIPA2A180pp), EC 3.1.1.4
   H2O + 1,2-dioctadecanoyl-sn-glycerol 3-phosphate => 1-octadecanoyl-sn-glycerol 3-phosphate + H+ + octadecanoate (n-C18:0)  (periplasm)
   Genes: SFxv_4250

207. Lysophospholipase L1 (2-acylglycerophosphotidate, n-C18:0) (periplasm) (LPLIPAL1A180pp), EC 3.1.1.5
   1-octadecanoyl-sn-glycerol 3-phosphate + H2O => Glycerol 3-phosphate + H+ + octadecanoate (n-C18:0)  (periplasm)
   Genes: SFxv_0485

208. Phospholipase A1 (phosphatidylglycerol, n-C18:0) (periplasm) (PLIPA1G180pp)
   H2O + Phosphatidylglycerol (dioctadecanoyl, n-C18:0) => 2-Acyl-sn-glycero-3-phosphoglycerol (n-C18:0) + H+ + octadecanoate (n-C18:0)  (periplasm)
   Genes: SFxv_4250

209. Phospholipase A2 (phosphatidylglycerol, n-C18:0) (periplasm) (PLIPA2G180pp)
   H2O + Phosphatidylglycerol (dioctadecanoyl, n-C18:0) => 1-Acyl-sn-glycero-3-phosphoglycerol (n-C18:0) + H+ + octadecanoate (n-C18:0)  (periplasm)
   Genes: SFxv_4250

210. Lysophospholipase L1 (2-acylglycerophosphoglycerol, n-C18:0) (periplasm) (LPLIPAL1G180pp)
   1-Acyl-sn-glycero-3-phosphoglycerol (n-C18:0) + H2O => Glycerophosphoglycerol + H+ + octadecanoate (n-C18:0)  (periplasm)
   Genes: SFxv_0485

211. cardiolipin synthase (periplasmic, n-C18:1) (CLPNS181pp)
   2 Phosphatidylglycerol (dioctadec-11-enoyl, n-C18:1) <=> cardiolipin (tetraoctadec-11-enoyl, n-C18:1) + Glycerol  (periplasm)
   Genes: SFxv_0805 or SFxv_1423

212. cardiolipin hydrolase (periplasm, n-C18:1) (CLPNH181pp)
   cardiolipin (tetraoctadec-11-enoyl, n-C18:1) + H2O => H+ + 1,2-dioctadec-11-enoyl-sn-glycerol 3-phosphate + Phosphatidylglycerol (dioctadec-11-enoyl, n-C18:1)  (periplasm)

213. Phosphatidate phosphatase (periplasmic, n-C18:1) (PAPA181pp)
   H2O + 1,2-dioctadec-11-enoyl-sn-glycerol 3-phosphate => 1,2-Diacyl-sn-glycerol (dioctadec-11-enoyl, n-C18:1) + Phosphate  (periplasm)
   Genes: SFxv_1453

214. Phospholipase A1 (phosphatidate, n-C18:1) (periplasm) (PLIPA1A181pp)
   H2O + 1,2-dioctadec-11-enoyl-sn-glycerol 3-phosphate => 2-octadec-11-enoyl-sn-glycerol 3-phosphate + octadecenoate (n-C18:1)  (periplasm)
   Genes: SFxv_4250

215. Phospholipase A2 (phosphatidate, n-C18:1) (periplasm) (PLIPA2A181pp)
   H2O + 1,2-dioctadec-11-enoyl-sn-glycerol 3-phosphate => 1-octadec-11-enoyl-sn-glycerol 3-phosphate + H+ + octadecenoate (n-C18:1)  (periplasm)
   Genes: SFxv_4250

216. Lysophospholipase L1 (2-acylglycerophosphotidate, n-C18:1) (periplasm) (LPLIPAL1A181pp)
   1-octadec-11-enoyl-sn-glycerol 3-phosphate + H2O => Glycerol 3-phosphate + H+ + octadecenoate (n-C18:1)  (periplasm)
   Genes: SFxv_0485

217. Phospholipase A1 (phosphatidylglycerol, n-C18:1) (periplasm) (PLIPA1G181pp)
   H2O + Phosphatidylglycerol (dioctadec-11-enoyl, n-C18:1) => 2-Acyl-sn-glycero-3-phosphoglycerol (n-C18:1) + H+ + octadecenoate (n-C18:1)  (periplasm)
   Genes: SFxv_4250

218. Phospholipase A2 (phosphatidylglycerol, n-C18:1) (periplasm) (PLIPA2G181pp)
   H2O + Phosphatidylglycerol (dioctadec-11-enoyl, n-C18:1) => 1-Acyl-sn-glycero-3-phosphoglycerol (n-C18:1) + H+ + octadecenoate (n-C18:1)  (periplasm)
   Genes: SFxv_4250

219. Lysophospholipase L1 (2-acylglycerophosphoglycerol, n-C18:1) (periplasm) (LPLIPAL1G181pp)
   1-Acyl-sn-glycero-3-phosphoglycerol (n-C18:1) + H2O => Glycerophosphoglycerol + H+ + octadecenoate (n-C18:1)  (periplasm)
   Genes: SFxv_0485

220. phosphatidylglycerol phosphate phosphatase (periplasm, n-C14:0) (PGPP140pp)
   H2O + Phosphatidylglycerophosphate (ditetradecanoyl, n-C14:0) => Phosphatidylglycerol (ditetradecanoyl, n-C14:0) + Phosphate  (periplasm)
   Genes: SFxv_0395 or SFxv_1453

221. phosphatidylglycerol phosphate phosphatase (periplasm, n-C14:1) (PGPP141pp)
   H2O + Phosphatidylglycerophosphate (ditetradec-7-enoyl, n-C14:1) => Phosphatidylglycerol (ditetradec-7-enoyl, n-C14:1) + Phosphate  (periplasm)
   Genes: SFxv_0395 or SFxv_1453

222. phosphatidylglycerol phosphate phosphatase (periplasm, n-C16:0) (PGPP160pp), EC 3.1.3.27
   H2O + Phosphatidylglycerophosphate (dihexadecanoyl, n-C16:0) => Phosphatidylglycerol (dihexadecanoyl, n-C16:0) + Phosphate  (periplasm)
   Genes: SFxv_0395 or SFxv_1453

223. phosphatidylglycerol phosphate phosphatase (periplasm, n-C16:1) (PGPP161pp), EC 3.1.3.27
   H2O + Phosphatidylglycerophosphate (dihexadec-9-enoyl, n-C16:1) => Phosphatidylglycerol (dihexadec-9-enoyl, n-C16:1) + Phosphate  (periplasm)
   Genes: SFxv_0395 or SFxv_1453

224. phosphatidylglycerol phosphate phosphatase (periplasm, n-C18:0) (PGPP180pp), EC 3.1.3.27
   H2O + Phosphatidylglycerophosphate (dioctadecanoyl, n-C18:0) => Phosphatidylglycerol (dioctadecanoyl, n-C18:0) + Phosphate  (periplasm)
   Genes: SFxv_0395 or SFxv_1453

225. phosphatidylglycerol phosphate phosphatase (periplasm, n-C18:1) (PGPP181pp), EC 3.1.3.27
   H2O + Phosphatidylglycerophosphate (dioctadec-11-enoyl, n-C18:1) => Phosphatidylglycerol (dioctadec-11-enoyl, n-C18:1) + Phosphate  (periplasm)
   Genes: SFxv_0395 or SFxv_1453

226. Phospholipase A1 (phosphatidylethanolamine, n-C12:0) (periplasm) (PLIPA1E120pp)
   H2O + phosphatidylethanolamine (didodecanoyl, n-C12:0) => 2-Acyl-sn-glycero-3-phosphoethanolamine (n-C12:0) + Dodecanoate (n-C12:0) + H+  (periplasm)
   Genes: SFxv_4250

227. Phospholipase A1 (phosphatidylethanolamine, n-C14:0) (periplasm) (PLIPA1E140pp)
   H2O + phosphatidylethanolamine (ditetradecanoyl, n-C14:0) => 2-Acyl-sn-glycero-3-phosphoethanolamine (n-C14:0) + H+ + tetradecanoate (n-C14:0)  (periplasm)
   Genes: SFxv_4250

228. Phospholipase A1 (phosphatidylethanolamine, n-C14:1) (periplasm) (PLIPA1E141pp)
   H2O + phosphatidylethanolamine (ditetradec-7-enoyl, n-C14:1) => 2-Acyl-sn-glycero-3-phosphoethanolamine (n-C14:1) + H+ + tetradecenoate (n-C14:1)  (periplasm)
   Genes: SFxv_4250

229. Phospholipase A1 (phosphatidylethanolamine, n-C16:0) (periplasm) (PLIPA1E160pp), EC 3.1.1.32
   H2O + phosphatidylethanolamine (dihexadecanoyl, n-C16:0) => 2-Acyl-sn-glycero-3-phosphoethanolamine (n-C16:0) + H+ + Hexadecanoate (n-C16:0)  (periplasm)
   Genes: SFxv_4250

230. Phospholipase A1 (phosphatidylethanolamine, n-C16:1) (periplasm) (PLIPA1E161pp)
   H2O + phosphatidylethanolamine (dihexadec-9enoyl, n-C16:1) => 2-Acyl-sn-glycero-3-phosphoethanolamine (n-C16:1) + H+ + Hexadecenoate (n-C16:1)  (periplasm)
   Genes: SFxv_4250

231. Phospholipase A1 (phosphatidylethanolamine, n-C18:0) (periplasm) (PLIPA1E180pp), EC 3.1.1.32
   H2O + phosphatidylethanolamine (dioctadecanoyl, n-C18:0) => 2-Acyl-sn-glycero-3-phosphoethanolamine (n-C18:0) + H+ + octadecanoate (n-C18:0)  (periplasm)
   Genes: SFxv_4250

232. Phospholipase A1 (phosphatidylethanolamine, n-C18:1) (periplasm) (PLIPA1E181pp)
   H2O + phosphatidylethanolamine (dioctadec-11-enoyl, n-C18:1) => 2-Acyl-sn-glycero-3-phosphoethanolamine (n-C18:1) + H+ + octadecenoate (n-C18:1)  (periplasm)
   Genes: SFxv_4250

233. Phospholipase A2 (phosphatidylethanolamine, n-C12:0) (periplasm) (PLIPA2E120pp)
   H2O + phosphatidylethanolamine (didodecanoyl, n-C12:0) => 1-Acyl-sn-glycero-3-phosphoethanolamine (n-C12:0) + Dodecanoate (n-C12:0) + H+  (periplasm)
   Genes: SFxv_4250

234. Lysophospholipase L1 (2-acylglycerophosphoethanolamine, n-C12:0) (periplasm) (LPLIPAL1E120pp)
   1-Acyl-sn-glycero-3-phosphoethanolamine (n-C12:0) + H2O => Dodecanoate (n-C12:0) + sn-Glycero-3-phosphoethanolamine + H+  (periplasm)
   Genes: SFxv_0485

235. Glycerophosphodiester phosphodiesterase (Glycerophosphoethanolamine) (GPDDA2pp), EC 3.1.4.2, 3.1.4.46
   sn-Glycero-3-phosphoethanolamine + H2O => Ethanolamine + Glycerol 3-phosphate + H+  (periplasm)
   Genes: SFxv_2562

236. Phospholipase A2 (phosphatidylethanolamine, n-C14:0) (periplasm) (PLIPA2E140pp)
   H2O + phosphatidylethanolamine (ditetradecanoyl, n-C14:0) => 1-Acyl-sn-glycero-3-phosphoethanolamine (n-C14:0) + H+ + tetradecanoate (n-C14:0)  (periplasm)
   Genes: SFxv_4250

237. Lysophospholipase L1 (2-acylglycerophosphoethanolamine, n-C14:0) (periplasm) (LPLIPAL1E140pp)
   1-Acyl-sn-glycero-3-phosphoethanolamine (n-C14:0) + H2O => sn-Glycero-3-phosphoethanolamine + H+ + tetradecanoate (n-C14:0)  (periplasm)
   Genes: SFxv_0485

238. Phospholipase A2 (phosphatidylethanolamine, n-C14:1) (periplasm) (PLIPA2E141pp)
   H2O + phosphatidylethanolamine (ditetradec-7-enoyl, n-C14:1) => 1-Acyl-sn-glycero-3-phosphoethanolamine (n-C14:1) + H+ + tetradecenoate (n-C14:1)  (periplasm)
   Genes: SFxv_4250

239. Lysophospholipase L1 (2-acylglycerophosphoethanolamine, n-C14:1) (periplasm) (LPLIPAL1E141pp)
   1-Acyl-sn-glycero-3-phosphoethanolamine (n-C14:1) + H2O => sn-Glycero-3-phosphoethanolamine + H+ + tetradecenoate (n-C14:1)  (periplasm)
   Genes: SFxv_0485

240. Phospholipase A2 (phosphatidylethanolamine, n-C16:0) (periplasm) (PLIPA2E160pp)
   H2O + phosphatidylethanolamine (dihexadecanoyl, n-C16:0) => 1-Acyl-sn-glycero-3-phosphoethanolamine (n-C16:0) + H+ + Hexadecanoate (n-C16:0)  (periplasm)
   Genes: SFxv_4250

241. Lysophospholipase L1 (2-acylglycerophosphoethanolamine, n-C16:0) (periplasm) (LPLIPAL1E160pp)
   1-Acyl-sn-glycero-3-phosphoethanolamine (n-C16:0) + H2O => sn-Glycero-3-phosphoethanolamine + H+ + Hexadecanoate (n-C16:0)  (periplasm)
   Genes: SFxv_0485

242. Phospholipase A2 (phosphatidylethanolamine, n-C16:1) (periplasm) (PLIPA2E161pp)
   H2O + phosphatidylethanolamine (dihexadec-9enoyl, n-C16:1) => 1-Acyl-sn-glycero-3-phosphoethanolamine (n-C16:1) + H+ + Hexadecenoate (n-C16:1)  (periplasm)
   Genes: SFxv_4250

243. Lysophospholipase L1 (2-acylglycerophosphoethanolamine, n-C16:1) (periplasm) (LPLIPAL1E161pp)
   1-Acyl-sn-glycero-3-phosphoethanolamine (n-C16:1) + H2O => sn-Glycero-3-phosphoethanolamine + H+ + Hexadecenoate (n-C16:1)  (periplasm)
   Genes: SFxv_0485

244. Phospholipase A2 (phosphatidylethanolamine, n-C18:0) (periplasm) (PLIPA2E180pp)
   H2O + phosphatidylethanolamine (dioctadecanoyl, n-C18:0) => 1-Acyl-sn-glycero-3-phosphoethanolamine (n-C18:0) + H+ + octadecanoate (n-C18:0)  (periplasm)
   Genes: SFxv_4250

245. Lysophospholipase L1 (2-acylglycerophosphoethanolamine, n-C18:0) (periplasm) (LPLIPAL1E180pp)
   1-Acyl-sn-glycero-3-phosphoethanolamine (n-C18:0) + H2O => sn-Glycero-3-phosphoethanolamine + H+ + octadecanoate (n-C18:0)  (periplasm)
   Genes: SFxv_0485

246. Phospholipase A2 (phosphatidylethanolamine, n-C18:1) (periplasm) (PLIPA2E181pp)
   H2O + phosphatidylethanolamine (dioctadec-11-enoyl, n-C18:1) => 1-Acyl-sn-glycero-3-phosphoethanolamine (n-C18:1) + H+ + octadecenoate (n-C18:1)  (periplasm)
   Genes: SFxv_4250

247. Lysophospholipase L1 (2-acylglycerophosphoethanolamine, n-C18:1) (periplasm) (LPLIPAL1E181pp)
   1-Acyl-sn-glycero-3-phosphoethanolamine (n-C18:1) + H2O => sn-Glycero-3-phosphoethanolamine + H+ + octadecenoate (n-C18:1)  (periplasm)
   Genes: SFxv_0485